One subsystem of Arnold2014_WT_Cntl_Loopless_100220 (HAHerrmann/FluxSamplingCol0Fum2), a genome-scale metabolic model of Arabidopsis thaliana: 3 reactions and 9 genes.

reaction | equation | compartment | EC | gene rule | PMID
inorganic PPiase | Diphosphate, Pyrophosphate + H2O, water => 2 Orthophosphate | chloroplast | 3.6.1.1 | PPa6 [AT5G09650] | -
inorganic PPiase | H2O, water + Diphosphate, Pyrophosphate => H+, proton + 2 Orthophosphate | cytosol | 3.6.1.1 | PPa3 [AT2G46860] or PPa1 [AT1G01050] or PPa4 [AT3G53620] or PPa2 [AT2G18230] | -
PPi-dep.  Phosphofructokinase | Fructose 6-phosphate + Diphosphate, Pyrophosphate => H+, proton + Fructose 1,6-bisphosphate + Orthophosphate | cytosol | 2.7.1.90 | AT1G20950 or AT1G76550 or AT1G12000 or MEE51 [AT4G04040] | - Closed in the default model.

Genes: PPa6, PPa3, PPa1, PPa4, PPa2, AT1G20950, AT1G76550, AT1G12000, MEE51

Subsystem: pyrophosphate recycling